AGORA2 Escherichia coli KTE112: Glycerophospholipid metabolism (part 2 of 2)
Organism: Escherichia coli KTE112
205 reactions and 72 genes.

reaction | equation | compartment | EC | gene rule | PMID
PSDAI17: anteisoheptadecanoyl-phosphatidylserine decarboxylase | H+ + Phosphatidylserine (14-methyl-hexadecanoyl, anteiso-C17) -> CO2 + Phosphatidylethanolamine (14-methyl-hexadecanoyl, anteiso-C17) | cytosol | 4.1.1.65 | WIC_RS02245 | -
G3PATI14: isotetradecanoyl-glycerol-3-phosphate O-acyltransferase | Glycerol 3-phosphate + H+ + fa1coa,Iso-C14:0 CoA Isotetradecanoyl-CoA -> 1-isotetradecanoyl-sn-glycerol 3-phosphate (12-methyl-tridecanoyl, iso-C14) + CoA | cytosol | 2.3.1.15 | (WIC_RS02950 or WP_001272796.1) or (WIC_RS07885 and WIC_RS18615) | -
ACOAAGPATI14: isotetradecanoyl-1-acylglycerol-3-phosphate O-acyltransferase | 1-isotetradecanoyl-sn-glycerol 3-phosphate (12-methyl-tridecanoyl, iso-C14) + fa1coa,Iso-C14:0 CoA Isotetradecanoyl-CoA -> CoA + H+ + 1,2-diisotetradecanoyl-sn-glycerol 3-phosphate (12-methyl-tridecanoyl, iso-C14) | cytosol | 2.3.1.51 | WIC_RS08075 or WP_000965712.1 or WP_001400438.1 | -
DASYNI14: isotetradecanoyl-phosphatidate cytidylyltransferase | CTP + H+ + 1,2-diisotetradecanoyl-sn-glycerol 3-phosphate (12-methyl-tridecanoyl, iso-C14) -> CDP-1,2-diisotetradecanoylglycerol (12-methyl-tridecanoyl, iso-C14) + Diphosphate | cytosol | 2.7.7.41 | WP_000922446.1 or WIC_RS23640 or WIC_RS16955 | -
PGSAI14: isotetradecanoyl-CDPdiacylglycerolsn-glycerol-3-phosphate 3-phosphatidyltransferase | CDP-1,2-diisotetradecanoylglycerol (12-methyl-tridecanoyl, iso-C14) + Glycerol 3-phosphate -> CMP + H+ + Phosphatidylglycerophosphate (12-methyltridecanoyl, iso-C14) | cytosol | 2.7.8.5 | WIC_RS16960 or WP_001160187.1 or WIC_RS13920 | -
PGPPI14: isotetradecanoyl-Phosphatidylglycerophosphate phosphohydrolase | H2O + Phosphatidylglycerophosphate (12-methyltridecanoyl, iso-C14) -> Phosphatidylglycerol (12-methyltridecanoyl, iso-C14) + phosphate | cytosol | 3.1.3.27 | (WIC_RS22395 or WP_000154043.1) or (WIC_RS17575 or WP_001256538.1) | -
PSSAI14: isotetradecanoyl-CDPdiacylglycerol-serine O-phosphatidyltransferase | CDP-1,2-diisotetradecanoylglycerol (12-methyl-tridecanoyl, iso-C14) + L-serine -> CMP + H+ + Phosphatidylserine (12-methyl-tridecanoyl, iso-C14) | cytosol | 2.7.8.8 | WIC_RS10460 | -
PSDI14: isotetradecanoyl-phosphatidylserine decarboxylase | H+ + Phosphatidylserine (12-methyl-tridecanoyl, iso-C14) -> CO2 + Phosphatidylethanolamine (12-methyl-tridecanoyl, iso-C14) | cytosol | 4.1.1.65 | WIC_RS02245 | -
G3PATI15: isopentadecanoyl-glycerol-3-phosphate O-acyltransferase | Glycerol 3-phosphate + H+ + fa3coa,Iso-C15:0 CoA Isopentadecanoyl-CoA -> 1-isopentadecanoyl-sn-glycerol 3-phosphate (13-methyl-tetradecanoyl, iso-C15) + CoA | cytosol | 2.3.1.15 | (WP_001272796.1 or WIC_RS02950) or (WIC_RS07885 and WIC_RS18615) | -
ACOAAGPATI15: isopentadecanoyl-1-acylglycerol-3-phosphate O-acyltransferase | 1-isopentadecanoyl-sn-glycerol 3-phosphate (13-methyl-tetradecanoyl, iso-C15) + fa3coa,Iso-C15:0 CoA Isopentadecanoyl-CoA -> CoA + H+ + 1,2-diisopentadecanoyl-sn-glycerol 3-phosphate (13-methyl-tetradecanoyl, iso-C15) | cytosol | 2.3.1.51 | WP_001400438.1 or WIC_RS08075 or WP_000965712.1 | -
DASYNI15: isopentadecanoyl-phosphatidate cytidylyltransferase | CTP + H+ + 1,2-diisopentadecanoyl-sn-glycerol 3-phosphate (13-methyl-tetradecanoyl, iso-C15) -> CDP-1,2-diisopentadecanoylglycerol (13-methyl-tetradecanoyl, iso-C15) + Diphosphate | cytosol | 2.7.7.41 | WIC_RS16955 or WP_000922446.1 or WIC_RS23640 | -
PGSAI15: isopentadecanoyl-CDPdiacylglycerolsn-glycerol-3-phosphate 3-phosphatidyltransferase | CDP-1,2-diisopentadecanoylglycerol (13-methyl-tetradecanoyl, iso-C15) + Glycerol 3-phosphate -> CMP + H+ + Phosphatidylglycerophosphate (13-methyltetradecanoyl, iso-C15) | cytosol | 2.7.8.5 | WIC_RS13920 or WP_001160187.1 or WIC_RS16960 | -
PGPPI15: isopentadecanoyl-Phosphatidylglycerophosphate phosphohydrolase | H2O + Phosphatidylglycerophosphate (13-methyltetradecanoyl, iso-C15) -> Phosphatidylglycerol (13-methyltetradecanoyl, iso-C15) + phosphate | cytosol | 3.1.3.27 | (WIC_RS22395 or WP_000154043.1) or (WP_001256538.1 or WIC_RS17575) | -
PSSAI15: isopentadecanoyl-CDPdiacylglycerol-serine O-phosphatidyltransferase | CDP-1,2-diisopentadecanoylglycerol (13-methyl-tetradecanoyl, iso-C15) + L-serine -> CMP + H+ + Phosphatidylserine (13-methyl-tetradecanoyl, iso-C15) | cytosol | 2.7.8.8 | WIC_RS10460 | -
PSDI15: isopentadecanoyl-phosphatidylserine decarboxylase | H+ + Phosphatidylserine (13-methyl-tetradecanoyl, iso-C15) -> CO2 + Phosphatidylethanolamine (13-methyl-tetradecanoyl, iso-C15) | cytosol | 4.1.1.65 | WIC_RS02245 | -
G3PATI16: isohexadecanoyl-glycerol-3-phosphate O-acyltransferase | Glycerol 3-phosphate + H+ + fa6coa,Iso-C16:0 CoA Isohexadecanoyl-CoA -> 1-isohexadecanoyl-sn-glycerol 3-phosphate (14-methyl-pentadecanoyl, iso-C16) + CoA | cytosol | 2.3.1.15 | (WP_001272796.1 or WIC_RS02950) or (WIC_RS07885 and WIC_RS18615) | -
ACOAAGPATI16: isohexadecanoyl-1-acylglycerol-3-phosphate O-acyltransferase | 1-isohexadecanoyl-sn-glycerol 3-phosphate (14-methyl-pentadecanoyl, iso-C16) + fa6coa,Iso-C16:0 CoA Isohexadecanoyl-CoA -> CoA + H+ + 1,2-diisohexadecanoyl-sn-glycerol 3-phosphate (14-methyl-pentadecanoyl, iso-C16) | cytosol | 2.3.1.51 | WP_001400438.1 or WIC_RS08075 or WP_000965712.1 | -
DASYNI16: isohexadecanoyl-phosphatidate cytidylyltransferase | CTP + H+ + 1,2-diisohexadecanoyl-sn-glycerol 3-phosphate (14-methyl-pentadecanoyl, iso-C16) -> CDP-1,2-diisohexadecanoylglycerol (14-methyl-pentadecanoyl, iso-C16) + Diphosphate | cytosol | 2.7.7.41 | WIC_RS16955 or WIC_RS23640 or WP_000922446.1 | -
PGSAI16: isohexadecanoyl-CDPdiacylglycerolsn-glycerol-3-phosphate 3-phosphatidyltransferase | CDP-1,2-diisohexadecanoylglycerol (14-methyl-pentadecanoyl, iso-C16) + Glycerol 3-phosphate -> CMP + H+ + Phosphatidylglycerophosphate (14-methylpentadecanoyl, iso-C16) | cytosol | 2.7.8.5 | WIC_RS16960 or WP_001160187.1 or WIC_RS13920 | -
PGPPI16: isohexadecanoyl-Phosphatidylglycerophosphate phosphohydrolase | H2O + Phosphatidylglycerophosphate (14-methylpentadecanoyl, iso-C16) -> Phosphatidylglycerol (14-methylpentadecanoyl, iso-C16) + phosphate | cytosol | 3.1.3.27 | (WIC_RS22395 or WP_000154043.1) or (WP_001256538.1 or WIC_RS17575) | -
PSSAI16: isohexadecanoyl-CDPdiacylglycerol-serine O-phosphatidyltransferase | CDP-1,2-diisohexadecanoylglycerol (14-methyl-pentadecanoyl, iso-C16) + L-serine -> CMP + H+ + Phosphatidylserine (14-methyl-pentadecanoyl, iso-C16) | cytosol | 2.7.8.8 | WIC_RS10460 | -
PSDI16: isohexadecanoyl-phosphatidylserine decarboxylase | H+ + Phosphatidylserine (14-methyl-pentadecanoyl, iso-C16) -> CO2 + Phosphatidylethanolamine (14-methyl-pentadecanoyl, iso-C16) | cytosol | 4.1.1.65 | WIC_RS02245 | -
G3PATI17: isoheptadecanoyl-glycerol-3-phosphate O-acyltransferase | Glycerol 3-phosphate + fa11coa, Iso-C17:0 CoA Isoheptadecanoyl-CoA -> 1-isoheptadecanoyl-sn-glycerol 3-phosphate (15-methyl-hexadecanoyl, iso-C17) + CoA | cytosol | 2.3.1.15 | (WIC_RS02950 or WP_001272796.1) or (WIC_RS18615 and WIC_RS07885) | -
ACOAAGPATI17: isoheptadecanoyl-1-acylglycerol-3-phosphate O-acyltransferase | 1-isoheptadecanoyl-sn-glycerol 3-phosphate (15-methyl-hexadecanoyl, iso-C17) + fa11coa, Iso-C17:0 CoA Isoheptadecanoyl-CoA -> CoA + 1,2-diisoheptadecanoyl-sn-glycerol 3-phosphate (15-methyl-hexadecanoyl, iso-C17) | cytosol | 2.3.1.51 | WP_001400438.1 or WIC_RS08075 or WP_000965712.1 | -
DASYNI17: isoheptadecanoyl-phosphatidate cytidylyltransferase | CTP + H+ + 1,2-diisoheptadecanoyl-sn-glycerol 3-phosphate (15-methyl-hexadecanoyl, iso-C17) -> CDP-1,2-diisoheptadecanoylglycerol (15-methyl-hexadecanoyl, iso-C17) + Diphosphate | cytosol | 2.7.7.41 | WIC_RS16955 or WP_000922446.1 or WIC_RS23640 | -
PGSAI17: isoheptadecanoyl-CDPdiacylglycerolsn-glycerol-3-phosphate 3-phosphatidyltransferase | CDP-1,2-diisoheptadecanoylglycerol (15-methyl-hexadecanoyl, iso-C17) + Glycerol 3-phosphate -> CMP + H+ + Phosphatidylglycerophosphate (15-methyl-hexadecanoyl, iso-C17) | cytosol | 2.7.8.5 | WIC_RS13920 or WP_001160187.1 or WIC_RS16960 | -
PGPPI17: isoheptadecanoyl-Phosphatidylglycerophosphate phosphohydrolase | H2O + Phosphatidylglycerophosphate (15-methyl-hexadecanoyl, iso-C17) -> Phosphatidylglycerol (15-methyl-hexadecanoyl, iso-C17) + phosphate | cytosol | 3.1.3.27 | (WP_000154043.1 or WIC_RS22395) or (WP_001256538.1 or WIC_RS17575) | -
PSSAI17: isoheptadecanoyl-CDPdiacylglycerol-serine O-phosphatidyltransferase | CDP-1,2-diisoheptadecanoylglycerol (15-methyl-hexadecanoyl, iso-C17) + L-serine -> CMP + H+ + Phosphatidylserine (15-methyl-hexadecanoyl, iso-C17) | cytosol | 2.7.8.8 | WIC_RS10460 | -
PSDI17: isoheptadecanoyl-phosphatidylserine decarboxylase | H+ + Phosphatidylserine (15-methyl-hexadecanoyl, iso-C17) -> CO2 + Phosphatidylethanolamine (15-methyl-hexadecanoyl, iso-C17) | cytosol | 4.1.1.65 | WIC_RS02245 | -
G3PD1: Glycerol-3-Phosphate Dehydrogenase (NAD) | Glycerol 3-phosphate + NAD+ <-> Dihydroxyacetone phosphate + H+ + NADH | cytosol | 1.1.1.94 | WIC_RS05145 or WIC_RS05145 | -
ALKP: Alkaline Phosphatase | Dihydroxyacetone phosphate + H2O -> glycerone + phosphate | cytosol | 3.1.3.1 | (WP_001624712.1 or WIC_RS22575) or WP_001626309.1 | -
GPOAT: Acyl-CoA:glycerone-phosphate O-acyltransferase | Acyl coenzyme A + Dihydroxyacetone phosphate <-> 1-acylglycerone 3-phosphate(2-) + CoA + H+ | cytosol | - | WIC_RS03125 or WP_001122782.1 | -
G3PD2: glycerol-3-phosphate dehydrogenase (NADP) | Glycerol 3-phosphate + NADP+ -> Dihydroxyacetone phosphate + H+ + NADPH | cytosol | 1.1.1.94 | WIC_RS05145 or WIC_RS05145 | -
G3PD5: glycerol-3-phosphate dehydrogenase (ubiquinone-8) | Glycerol 3-phosphate + Ubiquinone-8 -> Dihydroxyacetone phosphate + Ubiquinol-8 | cytosol | 1.1.99.5 | WP_001626115.1 | -
G3PD6: glycerol-3-phosphate dehydrogenase (menaquinone-8) | Glycerol 3-phosphate + Menaquinone 8 -> Dihydroxyacetone phosphate + Menaquinol 8 | cytosol | 1.1.99.5 | WIC_RS06225 or ((WP_001625539.1 or WIC_RS12090) and WIC_RS12095) | -
G3PD7: glycerol-3-phosphate dehydrogenase (demethylmenaquinone-8) | 2-Demethylmenaquinone 8 + Glycerol 3-phosphate -> 2-Demethylmenaquinol 8 + Dihydroxyacetone phosphate | cytosol | 1.1.99.5 | WIC_RS06225 or ((WIC_RS12090 or WP_001625539.1) and WIC_RS12095) | -
G3PD8i: glycerol 3 phosphate dehydrogenase FAD irreversible | FAD + Glycerol 3-phosphate -> Dihydroxyacetone phosphate + FADH2 | cytosol | - | (WIC_RS12090 or WP_001625539.1) or WIC_RS06225 or WIC_RS12095 or WP_001626115.1 | -
GPDGPH: Glycerophosphodiester glycerophosphohydrolase | Glycerophosphodiester + H2O <-> Glycerol 3-phosphate + H+ + alcohol | cytosol | - | WP_001625536.1 or WP_001626127.1 | -
PSSA140: Phosphatidylserine syntase (n-C14:0) | CDP-1,2-ditetradecanoylglycerol + L-serine -> CMP + H+ + phosphatidylserine (ditetradecanoyl, n-C14:0) | cytosol | 2.7.8.8 | WIC_RS10460 | -
PSD140: Phosphatidylserine decarboxylase (n-C14:0) | H+ + phosphatidylserine (ditetradecanoyl, n-C14:0) -> CO2 + phosphatidylethanolamine (ditetradecanoyl, n-C14:0) | cytosol | 4.1.1.65 | WIC_RS02245 | -
ALAAH: N-Acyl-L-amino-acid amidohydrolase | N-Acyl-L-amino acid + H2O <-> R total + H+ + L-2-Amino acid | cytosol | - | WP_001277801.1 | -
CHCOAL: 6-carboxyhexanoate-CoA ligase | ATP + CoA + Pimelate -> AMP + Pimeloyl-CoA + Diphosphate | cytosol | 6.2.1.14 | - | -
DAGK120: diacylglycerol kinase (n-C12:0) | 1,2-Diacyl-sn-glycerol (didodecanoyl, n-C12:0) + ATP -> ADP + H+ + 1,2-didodecanoyl-sn-glycerol 3-phosphate | cytosol | 2.7.1.107 | WP_000002909.1 or WIC_RS02945 | -
DAGK140: diacylglycerol kinase (n-C14:0) | 1,2-Diacyl-sn-glycerol (ditetradecanoyl, n-C14:0) + ATP -> ADP + H+ + 1,2-ditetradecanoyl-sn-glycerol 3-phosphate | cytosol | 2.7.1.107 | WP_000002909.1 or WIC_RS02945 | -
DAGK141: diacylglycerol kinase (n-C14:1) | 1,2-Diacyl-sn-glycerol (ditetradec-7-enoyl, n-C14:1) + ATP -> ADP + H+ + 1,2-ditetradec-7-enoyl-sn-glycerol 3-phosphate | cytosol | 2.7.1.107 | WP_000002909.1 or WIC_RS02945 | -
DAGK160: diacylglycerol kinase (n-C16:0) | 1,2-Diacyl-sn-glycerol (dihexadecanoyl, n-C16:0) + ATP -> ADP + H+ + 1,2-dihexadecanoyl-sn-glycerol 3-phosphate | cytosol | 2.7.1.107 | WIC_RS02945 or WP_000002909.1 | -
DAGK161: diacylglycerol kinase (n-C16:1) | 1,2-Diacyl-sn-glycerol (dihexadec-9-enoyl, n-C16:1) + ATP -> ADP + H+ + 1,2-dihexadec-9-enoyl-sn-glycerol 3-phosphate | cytosol | 2.7.1.107 | WP_000002909.1 or WIC_RS02945 | -
DAGK180: diacylglycerol kinase (n-C18:0) | 1,2-Diacyl-sn-glycerol (dioctadecanoyl, n-C18:0) + ATP -> ADP + H+ + 1,2-dioctadecanoyl-sn-glycerol 3-phosphate | cytosol | 2.7.1.107 | WP_000002909.1 or WIC_RS02945 | -
DAGK181: diacylglycerol kinase (n-C18:1) | 1,2-Diacyl-sn-glycerol (dioctadec-11-enoyl, n-C18:1) + ATP -> ADP + H+ + 1,2-dioctadec-11-enoyl-sn-glycerol 3-phosphate | cytosol | 2.7.1.107 | WP_000002909.1 or WIC_RS02945 | -
EPCTX: Ethanolamine-Phosphate Cytidylyltransferase | (2-Aminoethyl)phosphonate + CTP + H+ -> CMP-2-aminoethylphosphonate + Diphosphate | cytosol | 2.7.7.14 | WIC_RS21195 | -
GCPGPH: Glycerol 1,2-cyclic phosphate 2-glycerophosphohydrolase | Glycerol 1,2-cyclic phosphate + H2O <-> DL-Glyceryl 1-phosphate | cytosol | - | WP_001626127.1 or WP_001625536.1 | -
GPDDA1: Glycerophosphodiester Phosphodiesterase (Glycerophosphocholine) | sn-Glycero-3-phosphocholine + H2O -> Choline + Glycerol 3-phosphate + H+ | cytosol | 3.1.4.2, 3.1.4.46 | WIC_RS06110 or WIC_RS12105 or (WP_001626127.1 or WP_001625536.1) | -
CHOLDH: Choline dehydrogenase (NADP) | Choline + NADP+ <-> betaine aldehyde + H+ + NADPH | cytosol | - | WP_001058802.1 or WIC_RS16605 or WIC_RS05235 or WIC_RS01725 or WIC_RS23040 or WIC_RS17835 | -
HMR_0634: Phosphatidylcholine:Sterol O-Acyltransferase | cholesterol + Phosphatidylcholine -> lysophosphatidylcholine + cholesterol ester | cytosol | 2.3.1.43 | WP_001624918.1 or WP_001625973.1 or WIC_RS20520 | -
LPCHOL23AM: Lysolecithin 2,3-acylmutase | 2-Acyl-Sn-Glycero-3-Phosphocholine <-> lysophosphatidylcholine | cytosol | - | WP_000071137.1 or WIC_RS07315 | -
IAHDGK: anteisoheptadecanoyl-Diacylglycerol kinase | 1,2-Dianteisoheptadecanoyl-sn-glycerol + ATP -> ADP + H+ + 1,2-dianteisoheptadecanoyl-sn-glycerol 3-phosphate (14-methyl-hexadecanoyl, anteiso-C17) | cytosol | 2.7.1.107 | WIC_RS02945 or WP_000002909.1 | -
IAPDGK: anteisopentadecanoyl-Diacylglycerol kinase | 1,2-Dianteisopentadecanoyl-sn-glycerol + ATP -> ADP + H+ + 1,2-dianteisopentadecanoyl-sn-glycerol 3-phosphate (12-methyl-tetradecanoyl, anteiso-C15) | cytosol | 2.7.1.107 | WP_000002909.1 or WIC_RS02945 | -
IHDGK: isoheptadecanoyl-Diacylglycerol kinase | 1,2-Diisoheptadecanoyl-sn-glycerol + ATP -> ADP + H+ + 1,2-diisoheptadecanoyl-sn-glycerol 3-phosphate (15-methyl-hexadecanoyl, iso-C17) | cytosol | 2.7.1.107 | WP_000002909.1 or WIC_RS02945 | -
IHXDGK: isohexadecanoyl-Diacylglycerol kinase | 1,2-Diisohexadecanoyl-sn-glycerol + ATP -> ADP + H+ + 1,2-diisohexadecanoyl-sn-glycerol 3-phosphate (14-methyl-pentadecanoyl, iso-C16) | cytosol | 2.7.1.107 | WP_000002909.1 or WIC_RS02945 | -
IPDGK: isopentadecanoyl-Diacylglycerol kinase | 1,2-Diisopentadecanoyl-sn-glycerol + ATP -> ADP + H+ + 1,2-diisopentadecanoyl-sn-glycerol 3-phosphate (13-methyl-tetradecanoyl, iso-C15) | cytosol | 2.7.1.107 | WP_000002909.1 or WIC_RS02945 | -
ITDGK: isotetradecanoyl-Diacylglycerol kinase | 1,2-Diisotetradecanoyl-sn-glycerol + ATP -> ADP + H+ + 1,2-diisotetradecanoyl-sn-glycerol 3-phosphate (12-methyl-tridecanoyl, iso-C14) | cytosol | 2.7.1.107 | WIC_RS02945 or WP_000002909.1 | -
LPLIPAL1E120: Lysophospholipase L1 (2-acylglycerophosphoethanolamine, n-C12:0) | 1-Acyl-sn-glycero-3-phosphoethanolamine (n-C12:0) + H2O -> laurate + sn-Glycero-3-phosphoethanolamine + H+ | cytosol | 3.1.1.5 | WP_000487654.1 or WIC_RS04015 | -
GPDDA2: Glycerophosphodiester phosphodiesterase (Glycerophosphoethanolamine) | sn-Glycero-3-phosphoethanolamine + H2O -> Ethanolamine + Glycerol 3-phosphate + H+ | cytosol | 3.1.4.46 | WIC_RS06110 or WIC_RS12105 or (WP_001626127.1 or WP_001625536.1) | -
LPLIPAL1E140: Lysophospholipase L1 (2-acylglycerophosphoethanolamine, n-C14:0) | 1-Acyl-sn-glycero-3-phosphoethanolamine (n-C14:0) + H2O -> sn-Glycero-3-phosphoethanolamine + H+ + tetradecanoate (n-C14:0) | cytosol | 3.1.1.5 | WP_000487654.1 or WIC_RS04015 | -
LPLIPAL1E141: Lysophospholipase L1 (2-acylglycerophosphoethanolamine, n-C14:1) | 1-Acyl-sn-glycero-3-phosphoethanolamine (n-C14:1) + H2O -> sn-Glycero-3-phosphoethanolamine + H+ + tetradecenoate (n-C14:1) | cytosol | 3.1.1.5 | WIC_RS04015 or WP_000487654.1 | -
LPLIPAL1E160: Lysophospholipase L1 (2-acylglycerophosphoethanolamine, n-C16:0) | 1-Acyl-sn-glycero-3-phosphoethanolamine (n-C16:0) + H2O -> sn-Glycero-3-phosphoethanolamine + H+ + Hexadecanoate (n-C16:0) | cytosol | 3.1.1.5 | WIC_RS04015 or WP_000487654.1 | -
LPLIPAL1E161: Lysophospholipase L1 (2-acylglycerophosphoethanolamine, n-C16:1) | 1-Acyl-sn-glycero-3-phosphoethanolamine (n-C16:1) + H2O -> sn-Glycero-3-phosphoethanolamine + H+ + Hexadecenoate (n-C16:1) | cytosol | 3.1.1.5 | WIC_RS04015 or WP_000487654.1 | -
LPLIPAL1E180: Lysophospholipase L1 (2-acylglycerophosphoethanolamine, n-C18:0) | 1-Acyl-sn-glycero-3-phosphoethanolamine (n-C18:0) + H2O -> sn-Glycero-3-phosphoethanolamine + H+ + octadecanoate (n-C18:0) | cytosol | 3.1.1.5 | WP_000487654.1 or WIC_RS04015 | -
LPLIPAL1E181: Lysophospholipase L1 (2-acylglycerophosphoethanolamine, n-C18:1) | 1-Acyl-sn-glycero-3-phosphoethanolamine (n-C18:1) + H2O -> sn-Glycero-3-phosphoethanolamine + H+ + octadecenoate (n-C18:1) | cytosol | 3.1.1.5 | WIC_RS04015 or WP_000487654.1 | -
LPLIPAL1G120: Lysophospholipase L1 (2-acylglycerophosphoglycerol, n-C12:0) | 1-Acyl-sn-glycero-3-phosphoglycerol (n-C12:0) + H2O -> laurate + Glycerophosphoglycerol + H+ | cytosol | 3.1.1.5 | WIC_RS04015 or WP_000487654.1 | -
GPDDA4: Glycerophosphodiester phosphodiesterase (Glycerophosphoglycerol) | Glycerophosphoglycerol + H2O -> Glycerol 3-phosphate + Glycerol + H+ | cytosol | 3.1.4.46 | WIC_RS06110 or WIC_RS12105 | -
LPLIPAL1G140: Lysophospholipase L1 (2-acylglycerophosphoglycerol, n-C14:0) | 1-Acyl-sn-glycero-3-phosphoglycerol (n-C14:0) + H2O -> Glycerophosphoglycerol + H+ + tetradecanoate (n-C14:0) | cytosol | 3.1.1.5 | WP_000487654.1 or WIC_RS04015 | -
LPLIPAL1G141: Lysophospholipase L1 (2-acylglycerophosphoglycerol, n-C14:1) | 1-Acyl-sn-glycero-3-phosphoglycerol (n-C14:1) + H2O -> Glycerophosphoglycerol + H+ + tetradecenoate (n-C14:1) | cytosol | 3.1.1.5 | WIC_RS04015 or WP_000487654.1 | -
LPLIPAL1G160: Lysophospholipase L1 (2-acylglycerophosphoglycerol, n-C16:0) | 1-Acyl-sn-glycero-3-phosphoglycerol (n-C16:0) + H2O -> Glycerophosphoglycerol + H+ + Hexadecanoate (n-C16:0) | cytosol | 3.1.1.5 | WP_000487654.1 or WIC_RS04015 | -
LPLIPAL1G161: Lysophospholipase L1 (2-acylglycerophosphoglycerol, n-C16:1) | 1-Acyl-sn-glycero-3-phosphoglycerol (n-C16:1) + H2O -> Glycerophosphoglycerol + H+ + Hexadecenoate (n-C16:1) | cytosol | 3.1.1.5 | WIC_RS04015 or WP_000487654.1 | -
LPLIPAL1G180: Lysophospholipase L1 (2-acylglycerophosphoglycerol, n-C18:0) | 1-Acyl-sn-glycero-3-phosphoglycerol (n-C18:0) + H2O -> Glycerophosphoglycerol + H+ + octadecanoate (n-C18:0) | cytosol | 3.1.1.5 | WP_000487654.1 or WIC_RS04015 | -
LPLIPAL1G181: Lysophospholipase L1 (2-acylglycerophosphoglycerol, n-C18:1) | 1-Acyl-sn-glycero-3-phosphoglycerol (n-C18:1) + H2O -> Glycerophosphoglycerol + H+ + octadecenoate (n-C18:1) | cytosol | 3.1.1.5 | WIC_RS04015 or WP_000487654.1 | -
LPLIPAL2A120: Lysophospholipase L2 (2-acylglycerophosphotidate, n-C12:0) | 2-dodecanoyl-sn-glycerol 3-phosphate + H2O -> laurate + Glycerol 3-phosphate + 2 H+ | cytosol | 3.1.1.5 | WIC_RS04015 or WP_000487654.1 | -
LPLIPAL2A140: Lysophospholipase L2 (2-acylglycerophosphotidate, n-C14:0) | 2-tetradecanoyl-sn-glycerol 3-phosphate + H2O -> Glycerol 3-phosphate + 2 H+ + tetradecanoate (n-C14:0) | cytosol | 3.1.1.5 | WIC_RS04015 or WP_000487654.1 | -
LPLIPAL2A141: Lysophospholipase L2 (2-acylglycerophosphotidate, n-C14:1) | 2-tetradec-7-enoyl-sn-glycerol 3-phosphate + H2O -> Glycerol 3-phosphate + 2 H+ + tetradecenoate (n-C14:1) | cytosol | 3.1.1.5 | WP_000487654.1 or WIC_RS04015 | -
LPLIPAL2A160: Lysophospholipase L2 (2-acylglycerophosphotidate, n-C16:0) | 2-hexadecanoyl-sn-glycerol 3-phosphate + H2O -> Glycerol 3-phosphate + 2 H+ + Hexadecanoate (n-C16:0) | cytosol | 3.1.1.5 | WIC_RS04015 or WP_000487654.1 | -
LPLIPAL2A161: Lysophospholipase L2 (2-acylglycerophosphotidate, n-C16:1) | 2-hexadec-9-enoyl-sn-glycerol 3-phosphate + H2O -> Glycerol 3-phosphate + 2 H+ + Hexadecenoate (n-C16:1) | cytosol | 3.1.1.5 | WIC_RS04015 or WP_000487654.1 | -
LPLIPAL2A180: Lysophospholipase L2 (2-acylglycerophosphotidate, n-C18:0) | 2-octadecanoyl-sn-glycerol 3-phosphate + H2O -> Glycerol 3-phosphate + 2 H+ + octadecanoate (n-C18:0) | cytosol | 3.1.1.5 | WP_000487654.1 or WIC_RS04015 | -
LPLIPAL2A181: Lysophospholipase L2 (2-acylglycerophosphotidate, n-C18:1) | 2-octadec-11-enoyl-sn-glycerol 3-phosphate + H2O -> Glycerol 3-phosphate + 2 H+ + octadecenoate (n-C18:1) | cytosol | 3.1.1.5 | WP_000487654.1 or WIC_RS04015 | -
LPLIPAL2E120: Lysophospholipase L2 (2-acylglycerophosphoethanolamine, n-C12:0) | 2-Acyl-sn-glycero-3-phosphoethanolamine (n-C12:0) + H2O -> laurate + sn-Glycero-3-phosphoethanolamine + H+ | cytosol | 3.1.1.5 | WIC_RS04015 or WP_000487654.1 | -
LPLIPAL2E140: Lysophospholipase L2 (2-acylglycerophosphoethanolamine, n-C14:0) | 2-Acyl-sn-glycero-3-phosphoethanolamine (n-C14:0) + H2O -> sn-Glycero-3-phosphoethanolamine + H+ + tetradecanoate (n-C14:0) | cytosol | 3.1.1.5 | WIC_RS04015 or WP_000487654.1 | -
LPLIPAL2E141: Lysophospholipase L2 (2-acylglycerophosphoethanolamine, n-C14:1) | 2-Acyl-sn-glycero-3-phosphoethanolamine (n-C14:1) + H2O -> sn-Glycero-3-phosphoethanolamine + H+ + tetradecenoate (n-C14:1) | cytosol | 3.1.1.5 | WIC_RS04015 or WP_000487654.1 | -
LPLIPAL2E160: Lysophospholipase L2 (2-acylglycerophosphoethanolamine, n-C16:0) | 2-Acyl-sn-glycero-3-phosphoethanolamine (n-C16:0) + H2O -> sn-Glycero-3-phosphoethanolamine + H+ + Hexadecanoate (n-C16:0) | cytosol | 3.1.1.5 | WIC_RS04015 or WP_000487654.1 | -
LPLIPAL2E161: Lysophospholipase L2 (2-acylglycerophosphoethanolamine, n-C16:1) | 2-Acyl-sn-glycero-3-phosphoethanolamine (n-C16:1) + H2O -> sn-Glycero-3-phosphoethanolamine + H+ + Hexadecenoate (n-C16:1) | cytosol | 3.1.1.5 | WIC_RS04015 or WP_000487654.1 | -
LPLIPAL2E180: Lysophospholipase L2 (2-acylglycerophosphoethanolamine, n-C18:0) | 2-Acyl-sn-glycero-3-phosphoethanolamine (n-C18:0) + H2O -> sn-Glycero-3-phosphoethanolamine + H+ + octadecanoate (n-C18:0) | cytosol | 3.1.1.5 | WIC_RS04015 or WP_000487654.1 | -
LPLIPAL2E181: Lysophospholipase L2 (2-acylglycerophosphoethanolamine, n-C18:1) | 2-Acyl-sn-glycero-3-phosphoethanolamine (n-C18:1) + H2O -> sn-Glycero-3-phosphoethanolamine + H+ + octadecenoate (n-C18:1) | cytosol | 3.1.1.5 | WP_000487654.1 or WIC_RS04015 | -
LPLIPAL2G120: Lysophospholipase L2 (2-acylglycerophosphoglycerol, n-C12:0) | 2-Acyl-sn-glycero-3-phosphoglycerol (n-C12:0) + H2O -> laurate + Glycerophosphoglycerol + H+ | cytosol | 3.1.1.5 | WIC_RS04015 or WP_000487654.1 | -
LPLIPAL2G140: Lysophospholipase L2 (2-acylglycerophosphoglycerol, n-C14:0) | 2-Acyl-sn-glycero-3-phosphoglycerol (n-C14:0) + H2O -> Glycerophosphoglycerol + H+ + tetradecanoate (n-C14:0) | cytosol | 3.1.1.5 | WP_000487654.1 or WIC_RS04015 | -
LPLIPAL2G141: Lysophospholipase L2 (2-acylglycerophosphoglycerol, n-C14:1) | 2-Acyl-sn-glycero-3-phosphoglycerol (n-C14:1) + H2O -> Glycerophosphoglycerol + H+ + tetradecenoate (n-C14:1) | cytosol | 3.1.1.5 | WIC_RS04015 or WP_000487654.1 | -
LPLIPAL2G160: Lysophospholipase L2 (2-acylglycerophosphoglycerol, n-C16:0) | 2-Acyl-sn-glycero-3-phosphoglycerol (n-C16:0) + H2O -> Glycerophosphoglycerol + H+ + Hexadecanoate (n-C16:0) | cytosol | 3.1.1.5 | WP_000487654.1 or WIC_RS04015 | -
LPLIPAL2G161: Lysophospholipase L2 (2-acylglycerophosphoglycerol, n-C16:1) | 2-Acyl-sn-glycero-3-phosphoglycerol (n-C16:1) + H2O -> Glycerophosphoglycerol + H+ + Hexadecenoate (n-C16:1) | cytosol | 3.1.1.5 | WIC_RS04015 or WP_000487654.1 | -
LPLIPAL2G180: Lysophospholipase L2 (2-acylglycerophosphoglycerol, n-C18:0) | 2-Acyl-sn-glycero-3-phosphoglycerol (n-C18:0) + H2O -> Glycerophosphoglycerol + H+ + octadecanoate (n-C18:0) | cytosol | 3.1.1.5 | WIC_RS04015 or WP_000487654.1 | -
LPLIPAL2G181: Lysophospholipase L2 (2-acylglycerophosphoglycerol, n-C18:1) | 2-Acyl-sn-glycero-3-phosphoglycerol (n-C18:1) + H2O -> Glycerophosphoglycerol + H+ + octadecenoate (n-C18:1) | cytosol | 3.1.1.5 | WIC_RS04015 or WP_000487654.1 | -
SERPEAPH: Serine-phosphoethanolamine ethanolaminephosphohydrolase | H2O + Serine phosphoethanolamine <-> O-phosphonatoethanaminium(1-) + H+ + L-serine | cytosol | - | WIC_RS07990 | -
PETHCT: Phosphoethanolamine Cytidyltransferase | CTP + O-phosphonatoethanaminium(1-) + H+ -> CDP-ethanolamine(1-) + Diphosphate | cytosol | 2.7.7.14 | WIC_RS21195 | -
AGLPET: Alkyl Acylglycerol Phosphoethanolamine Transferase | 1-alkyl 2-acylglycerol + CDP-ethanolamine(1-) + H+ -> 1-alkyl 2-acylglycerol 3-phosphoethanolamine + CMP + H2O | cytosol | - | WIC_RS24065 or WP_000964134.1 | -
r0480: S-Adenosyl-L-Methionine:Ethanolamine-Phosphate N-Methyltransferase | S-Adenosyl-L-methionine + O-phosphonatoethanaminium(1-) <-> N-methylethanolaminium phosphate(1-) + S-Adenosyl-L-homocysteine + H+ | cytosol | 2.1.1.103 | WP_001626351.1 | -
MEAPCT: CTP:N-methylethanolamine-phosphate cytidylyltransferase | N-methylethanolaminium phosphate(1-) + CTP + H+ <-> CDP-N-methylethanolamine + Diphosphate | cytosol | - | WIC_RS09760 or WP_000246159.1 | -